Glyoxylate and dicarboxylate metabolism in Escherichia coli p0305293 12
Subsystem of AGORA2 Escherichia coli p0305293 12, a genome-scale metabolic model of Escherichia coli p0305293 12, version 2.01. It holds 17 reactions and 25 genes.

1. Formate Dehydrogenase (FDH), EC 1.2.1.2
   Formate + NAD+ -> CO2 + NADH  (cytosol)
   Genes: ECP030529312_RS09990 or (ECP030529312_RS09975 or ECP030529312_RS09980) or ECP030529312_RS09985 or ECP030529312_RS10130 or ECP030529312_RS23090 or ECP030529312_RS23080 or ECP030529312_RS23085 or ECP030529312_RS23100

2. Glycolaldehyde dehydrogenase (GCALDDr), EC 1.2.1.21
   glycolaldehyde + H2O + NAD+ <-> glycolate + 2 H+ + NADH  (cytosol)
   Genes: ECP030529312_RS09630

3. Glycolate oxidase (GLYCTO1), EC 1.1.3.15
   glycolate + O2 -> glyoxylate + Hydrogen peroxide  (cytosol)
   Genes: ECP030529312_RS18615 and unknown gene

4. glyoxalate carboligase (GLXCL), EC 4.1.1.47
   2 glyoxylate + H+ -> 2-Hydroxy-3-oxopropanoate + CO2  (cytosol)
   Genes: ECP030529312_RS04270

5. hydroxypyruvate isomerase (HPYRI), EC 5.3.1.22
   3-hydroxypyruvate <-> 2-Hydroxy-3-oxopropanoate  (cytosol)
   Genes: ECP030529312_RS04275 or ECP030529312_RS16700

6. tartronate semialdehyde reductase irreversible (TRSAR)
   2-Hydroxy-3-oxopropanoate + H+ + NADH -> D-glycerate + NAD+  (cytosol)
   Genes: ECP030529312_RS19385 or ECP030529312_RS04280

7. tartronate semialdehyde reductase, NADP (TRSARry), EC 1.1.1.60
   2-Hydroxy-3-oxopropanoate + H+ + NADPH <-> D-glycerate + NADP+  (cytosol)
   Genes: ECP030529312_RS19385 or ECP030529312_RS04280

8. Glyoxylate synthase, reversible (GLXS), EC 2.3.3.9
   CoA + H+ + L-malate <-> Acetyl-CoA + glyoxylate + H2O  (cytosol)
   Genes: 1116100.3.3683_45.peg or 1116100.3.4685_44.peg

9. Glycolate oxidase (GLYCTO2), EC 1.1.3.15
   glycolate + Ubiquinone-8 -> glyoxylate + Ubiquinol-8  (cytosol)
   Genes: ECP030529312_RS18605 and ECP030529312_RS18615 and ECP030529312_RS18610

10. Glycolate oxidase (GLYCTO3), EC 1.1.3.15
   glycolate + Menaquinone 8 -> glyoxylate + Menaquinol 8  (cytosol)
   Genes: ECP030529312_RS18610 and ECP030529312_RS18615 and ECP030529312_RS18605

11. Glycolate oxidase (GLYCTO4), EC 1.1.3.15
   2-Demethylmenaquinone 8 + glycolate -> 2-Demethylmenaquinol 8 + glyoxylate  (cytosol)
   Genes: ECP030529312_RS18610 and ECP030529312_RS18615 and ECP030529312_RS18605

12. lacaldehyde reductase (S-propane-1,2-diol forming) (LCARS), EC 1.1.1.77
   H+ + (S)-lactaldehyde + NADH <-> (S)-propane-1,2-diol + NAD+  (cytosol)
   Genes: ECP030529312_RS17030

13. Phosphoglycolate Phosphatase (PGLYCP), EC 3.1.3.18
   2-phosphonatoglycolate(3-) + H2O -> glycolate + phosphate  (cytosol)
   Genes: ECP030529312_RS20490

14. (R,R)-tartrate carboxy-lyase (D-glycerate-forming), irreversible (TARCGLYLi)
   H+ + L-tartrate -> CO2 + D-glycerate  (cytosol)
   Genes: ECP030529312_RS11895 and ECP030529312_RS11895

15. L(+)-tartrate dehydratase (TARTD), EC 4.2.1.32
   L-tartrate -> H2O + Oxaloacetate  (cytosol)
   Genes: ECP030529312_RS19070 or ECP030529312_RS19065

16. tartrate dehydrogenase (TARTRDH), EC 1.1.1.93
   NAD+ + L-tartrate <-> H+ + NADH + Oxaloglycolate  (cytosol)
   Genes: ECP030529312_RS11895 and ECP030529312_RS11895

17. meso-Tartaric acid:NAD+ oxidoreductase (TARTRDH2), EC 1.1.1.93
   NAD+ + meso-Tartrate <-> H+ + NADH + Oxaloglycolate  (cytosol)
   Genes: ECP030529312_RS11895 and ECP030529312_RS11895